One subsystem of phaeogem Ectocarpus sp2 MALE, a genome-scale metabolic model of Ectocarpus: 4 reactions and 4 genes.

- 4α-methyl-zymosterol + 3 dioxygen + 6 a ferrocytochrome b5 + 5 H+ -> 4α-carboxy-5α-cholesta-8,24-dien-3β-ol + 6 a ferricytochrome b5 + 4 H2O in the cytosol. 4-methylsterol monooxygenase, encoded by predicted_E_siliculosus_1a_M_contig102_690_1_vs_Ecto-sp2_M_contig1559.
- lanosterol + 3 dioxygen + 3 a reduced [NADPH-hemoprotein reductase] -> 4,4-dimethyl-5-α-cholesta-8,14,24-trien-3-β-ol + formate + 3 an oxidized [NADPH-hemoprotein reductase] + 4 H2O + H+ in the cytosol. Lanosterol,NADPH:oxygen oxidoreductase (14-methyl cleaving), encoded by Ecto_sp2_M_contig4694_10931_1.
- 4,4-dimethyl-5-α-cholesta-8,14,24-trien-3-β-ol + NADPH + H+ -> 14-demethyllanosterol + NADP+ in the cytosol. 14-demethyllanosterol Δ14 reductase, encoded by (Ecto_sp2_M_contig9502_16416_1) or (Ecto_sp2_M_contig242_6741_1).
- 14-demethyllanosterol + 3 dioxygen + 6 a ferrocytochrome b5 + 5 H+ -> 4α-carboxy-4β-methyl-5α-cholesta-8,24-dien-3β-ol + 6 a ferricytochrome b5 + 4 H2O in the cytosol. RXN-13712, encoded by predicted_E_siliculosus_1a_M_contig102_690_1_vs_Ecto-sp2_M_contig1559.

Genes: predicted_E_siliculosus_1a_M_contig102_690_1_vs_Ecto-sp2_M_contig1559, Ecto_sp2_M_contig4694_10931_1, Ecto_sp2_M_contig9502_16416_1, Ecto_sp2_M_contig242_6741_1

Subsystem: zymosterol biosynthesis